HMR2 (ImNotaGit/MTA): Acylglycerides metabolism
Organism: Homo sapiens
21 reactions and 39 genes.

reaction | equation | compartment | EC | gene rule | PMID
HMR_0001 | chylomicron => chylomicron remnant + 77243 TAG-chylomicron pool | extracellular | 3.1.1.34, 3.1.1.23 | MGLL or ABHD12 or SDC1 or HSPG2 or ABHD6 or LPL or ENSG00000182851 | -
HMR_0002: Lipoprotein Lipase | H2O + TAG-chylomicron pool => 1,2-diacylglycerol-chylomicron pool + fatty acid-chylomicron pool | extracellular | 3.1.1.34 | LPL | -
HMR_0003: Triacylglycerol Lipase | 1,2-diacylglycerol-chylomicron pool + H2O => 1-acylglycerol-chylomicron pool + fatty acid-chylomicron pool | extracellular | 3.1.1.3 | PNPLA4 or LIPE or PNPLA3 or LIPG or AADAC or DAGLA or DAGLB or ENSG00000165862 or LIPC or CEL or PNLIP or PNPLA2 or LIPF or PNLIPRP1 or PNLIPRP3 | -
HMR_0005 | 1-acylglycerol-chylomicron pool + H2O => fatty acid-LD-TG1 pool + glycerol | cytosol | 3.1.1.23 | MGLL or ABHD12 or ABHD6 | -
HMR_0449 | FAD + sn-glycerol-3-phosphate => DHAP + FADH2 | mitochondria | 1.1.5.3 | GPD2 | -
HMR_0668 | 1,2-diacylglycerol-LD-PI pool + H2O => 1-acylglycerol-LD-PI pool + fatty acid-LD-PI pool | cytosol | 3.1.1.3 | PNPLA4 or LIPE or PNPLA3 or LIPG or AADAC or DAGLA or DAGLB or ENSG00000165862 or LIPC or CEL or PNLIP or PNPLA2 or LIPF or PNLIPRP1 or PNLIPRP3 | -
HMR_0683 | 1-acylglycerol-LD-PI pool + H2O => fatty acid-LD-PI pool + glycerol | cytosol | 3.1.1.23 | MGLL or ABHD12 or ABHD6 | -
HMR_0669 | 1,2-diacylglycerol-LD-PC pool + H2O => 1-acylglycerol-LD-PC pool + fatty acid-LD-PC pool | cytosol | 3.1.1.3 | PNPLA4 or LIPE or PNPLA3 or LIPG or AADAC or DAGLA or DAGLB or ENSG00000165862 or LIPC or CEL or PNLIP or PNPLA2 or LIPF or PNLIPRP1 or PNLIPRP3 | -
HMR_0680 | 1-acylglycerol-LD-PC pool + H2O => fatty acid-LD-PC pool + glycerol | cytosol | 3.1.1.23 | MGLL or ABHD12 or ABHD6 | -
HMR_0670 | 1,2-diacylglycerol-LD-PE pool + H2O => 1-acylglycerol-LD-PE pool + fatty acid-LD-PE pool | cytosol | 3.1.1.3 | PNPLA4 or LIPE or PNPLA3 or LIPG or AADAC or DAGLA or DAGLB or ENSG00000165862 or LIPC or CEL or PNLIP or PNPLA2 or LIPF or PNLIPRP1 or PNLIPRP3 | -
HMR_0681 | 1-acylglycerol-LD-PE pool + H2O => fatty acid-LD-PE pool + glycerol | cytosol | 3.1.1.23 | MGLL or ABHD12 or ABHD6 | -
HMR_0671 | 1,2-diacylglycerol-LD-PS pool + H2O => 1-acylglycerol-LD-PS pool + fatty acid-LD-PS pool | cytosol | 3.1.1.3 | PNPLA4 or LIPE or PNPLA3 or LIPG or AADAC or DAGLA or DAGLB or ENSG00000165862 or LIPC or CEL or PNLIP or PNPLA2 or LIPF or PNLIPRP1 or PNLIPRP3 | -
HMR_0682 | 1-acylglycerol-LD-PS pool + H2O => fatty acid-LD-PS pool + glycerol | cytosol | 3.1.1.23 | MGLL or ABHD12 or ABHD6 | -
HMR_0672: Triacylglycerol Lipase | 1,2-diacylglycerol-LD-SM pool + H2O => 1-acylglycerol-LD-SM pool + fatty acid-LD-SM pool | cytosol | 3.1.1.3 | PNPLA4 or LIPE or PNPLA3 or LIPG or AADAC or DAGLA or DAGLB or ENSG00000165862 or LIPC or CEL or PNLIP or PNPLA2 or LIPF or PNLIPRP1 or PNLIPRP3 | -
HMR_0684 | 1-acylglycerol-LD-SM pool + H2O => fatty acid-LD-SM pool + glycerol | cytosol | 3.1.1.23 | MGLL or ABHD12 or ABHD6 | -
HMR_7588 | acyl-CoA-LD-TG2 pool + DHAP => acylglycerone-phosphate + CoA | cytosol | 2.3.1.42 | GNPAT | -
HMR_0604 | 1,2-diacylglycerol-LD-TAG pool + ATP => ADP + phosphatidate-LD-TAG pool | cytosol | 2.7.1.107 | DGKG or DGKA or DGKD or DGKH or DGKB or DGKQ or DGKZ or DGKE or DGKI or ENSG00000204466 | -
HMR_0605 | 1,2-diacylglycerol-LD-TAG pool + acyl-CoA-LD-TG3 pool => CoA + TAG-LD pool | cytosol | 2.3.1.20, 2.3.1.22 | DGAT2 or MOGAT3 or MOGAT1 or MOGAT2 or DGAT1 | -
HMR_0665 | H2O + TAG-LD pool => 1,2-diacylglycerol-LD-TAG pool + fatty acid-LD-TG3 pool | cytosol | 3.1.1.3 | PNPLA4 or LIPE or PNPLA3 or LIPG or AADAC or DAGLA or DAGLB or ENSG00000165862 or LIPC or CEL or PNLIP or PNPLA2 or LIPF or PNLIPRP1 or PNLIPRP3 | -
HMR_0667 | 1,2-diacylglycerol-LD-TAG pool + H2O => 1-acylglycerol-LD-TG1 pool + fatty acid-LD-TG2 pool | cytosol | 3.1.1.3 | PNPLA4 or LIPE or PNPLA3 or LIPG or AADAC or DAGLA or DAGLB or ENSG00000165862 or LIPC or CEL or PNLIP or PNPLA2 or LIPF or PNLIPRP1 or PNLIPRP3 | -
HMR_0679 | 1-acylglycerol-LD-TG1 pool + H2O => fatty acid-LD-TG1 pool + glycerol | cytosol | 3.1.1.23 | MGLL or ABHD12 or ABHD6 | -